One subsystem of Arthrobacter_sp__Leaf145_SEED_model (roschlec/phdproject), a genome-scale metabolic model of Arthrobacter sp. Leaf145: 8 reactions and 19 genes.
The model file names no subsystems; reactions are grouped by the subsystem or pathway that their identifiers have in BiGG, VMH, KEGG or MetaCyc, so a group may be only a fragment of its pathway.

- NAD + CoA + 3-Oxopropanoate <=> NADH + CO2 + Acetyl-CoA in the cytosol_0. 3 Oxopropanoate NAD oxidoreductase decarboxylating CoA acetylating (EC 1.2.1.18, 1.2.1.27), encoded by fig|1736274.4.peg.1557 or fig|1736274.4.peg.1771.
- H2O + N-Acetyl-beta-alanine <=> Acetate + beta-Alanine in the cytosol_0. N-Acetyl-beta-alanine amidohydrolase (EC 3.5.1.21), encoded by fig|1736274.4.peg.784.
- NADH + 2 H+ + beta-Alanine <=> H2O + NAD + 3-Aminopropanal in the cytosol_0. 3 aminopropanal NAD oxidoreductase (EC 1.2.1.-, 1.2.1.19, 1.2.1.3), encoded by fig|1736274.4.peg.3135 or fig|1736274.4.peg.283 or fig|1736274.4.peg.3325 or fig|1736274.4.peg.1178 or fig|1736274.4.peg.3170 or fig|1736274.4.peg.1227.
- ATP + beta-Alanine + Pantoate => PPi + AMP + 2 H+ + PAN in the cytosol_0. Pantoate beta alanine ligase AMP forming (EC 6.3.2.1), encoded by fig|1736274.4.peg.3339.
- CoA + 2 H+ + Hydracrylic acid <=> H2O + 3-Hydroxypropanoyl-CoA in the cytosol_0. rxn02261 (EC 3.1.2.4), encoded by fig|1736274.4.peg.1770.
- 3-Hydroxypropanoyl-CoA <=> H2O + Acrylyl-CoA in the cytosol_0. 3-Hydroxypropionyl-CoA hydro-lyase (EC 4.2.1.116, 4.2.1.17), encoded by fig|1736274.4.peg.4020 or fig|1736274.4.peg.127 or fig|1736274.4.peg.1768 or fig|1736274.4.peg.158 or fig|1736274.4.peg.2135.
- beta-Alanyl-CoA <=> NH3 + Acrylyl-CoA in the cytosol_0. beta alanyl CoA ammonia lyase acryloyl CoA forming (EC 4.3.1.6), encoded by fig|1736274.4.peg.4167.
- L-Aspartate + H+ => CO2 + beta-Alanine in the cytosol_0. L aspartate 1 carboxy lyase beta alanine forming (EC 4.1.1.11, 4.1.1.15), encoded by fig|1736274.4.peg.1334 or fig|1736274.4.peg.1649.

Genes: fig|1736274.4.peg.1557, fig|1736274.4.peg.1771, fig|1736274.4.peg.784, fig|1736274.4.peg.1770, fig|1736274.4.peg.4020, fig|1736274.4.peg.127, fig|1736274.4.peg.1768, fig|1736274.4.peg.158, fig|1736274.4.peg.2135, fig|1736274.4.peg.4167, fig|1736274.4.peg.1334, fig|1736274.4.peg.1649, fig|1736274.4.peg.3135, fig|1736274.4.peg.283, fig|1736274.4.peg.3325, fig|1736274.4.peg.1178, fig|1736274.4.peg.3170, fig|1736274.4.peg.1227, fig|1736274.4.peg.3339

Subsystem: beta-Alanine metabolism